One subsystem of SRR9220004.asm1 (Gibbons-Lab/2021_microbiome_course_data), a genome-scale metabolic model of an organism or community that the file does not name: 12 reactions and 11 genes.
The model file names no subsystems; reactions are grouped by the subsystem or pathway that their identifiers have in BiGG, VMH, KEGG or MetaCyc, so a group may be only a fragment of its pathway.

1. Folate reductase, EC 1.5.1.3
   Folate + NADPH + H+ -> 7,8-Dihydrofolate + NADP+  (cytosol)
   Genes: k141_18_459

2. Formate-tetrahydrofolate ligase, EC 6.3.4.3
   ATP + Formate + 5,6,7,8-Tetrahydrofolate -> 10-Formyltetrahydrofolate + ADP + Phosphate  (cytosol)
   Genes: k141_16_49 or k141_18_231

3. Methenyltetrahydrofolate cyclohydrolase, EC 1.5.1.15, 3.5.4.9
   H2O + 5,10-Methenyltetrahydrofolate <-> 10-Formyltetrahydrofolate + H+  (cytosol)
   Genes: k141_16_49 or k141_18_231

4. Glycine Cleavage System, EC 1.4.4.2, 1.8.1.4, 2.1.2.10
   Glycine + NAD+ + 5,6,7,8-Tetrahydrofolate -> CO2 + 5,10-Methylenetetrahydrofolate + NADH + Ammonium  (cytosol)
   Genes: k141_4_48 or (k141_42_15 and k141_4_48)

5. Methylenetetrahydrofolate dehydrogenase (NADP), EC 1.5.1.5
   5,10-Methylenetetrahydrofolate + NADP+ <-> 5,10-Methenyltetrahydrofolate + NADPH  (cytosol)
   Genes: k141_16_49 or k141_18_231

6. Methenyltetrahydrofolate cyclohydrolase, EC 1.5.1.15, 3.5.4.9
   H2O + 5,10-Methenyltetrahydrofolate -> 10-Formyltetrahydrofolate + H+  (cytosol)
   Genes: k141_16_49

7. Tetrahydrofolate aminomethyltransferase, EC 2.1.2.10
   H2O + 5,10-Methenyltetrahydrofolate -> 5-Formyltetrahydrofolate + H+  (cytosol)
   Genes: k141_16_314

8. 5 formethyltetrahydrofolate cyclo ligase, EC 6.3.3.2
   5-Formyltetrahydrofolate + ATP -> ADP + 5,10-Methenyltetrahydrofolate + Phosphate  (cytosol)
   Genes: k141_18_350

9. Methylenetetrahydrofolate dehydrogenase  NAD, EC 1.5.1.15
   5,10-Methylenetetrahydrofolate + NAD+ -> 5,10-Methenyltetrahydrofolate + NADH  (cytosol)
   Genes: k141_16_49

10. 5 10 methylenetetrahydrofolatereductase  NADPH, EC 1.5.1.20
   2 H+ + 5,10-Methylenetetrahydrofolate + NADPH -> 5-Methyltetrahydrofolate + NADP+  (cytosol)
   Genes: k141_16_161

11. 2-amino-4-hydroxy-6-hydroxymethyldihydropteridine diphosphokinase
   2 Amino 4 hydroxy 6 hydroxymethyl 7 8 dihydropteridine + ATP -> 2 Amino 4 hydroxy 6 hydroxymethyl 7 8 dihydropteridine diphosphate + AMP + H+  (cytosol)
   Genes: k141_10_59 or k141_10_60 or k141_10_61

12. Dihydropteroate synthase, EC 2.5.1.15
   2 Amino 4 hydroxy 6 hydroxymethyl 7 8 dihydropteridine diphosphate + 4-Aminobenzoate -> Dihydropteroate + Diphosphate  (cytosol)
   Genes: k141_10_60

Subsystem: Folate Metabolism